A KEGG organism pathway
Organism: Pseudomonas savastanoi pv. phaseolicola 1448A (Prokaryotes > Bacteria > other Gammaproteobacteria > Pseudomonas) (part 3 of 3)
The steps and any description are KEGG's general ones. This genome's genes are matched to them by orthology.

Further reactions
  N-Acetyl-L-glutamate 5-semialdehyde <=> N-Acetyl-L-glutamate 5-phosphate. N-Acetyl-L-glutamate 5-semialdehyde + Orthophosphate + NADP+ <=> N-Acetyl-L-glutamate 5-phosphate + NADPH + H+ (R03443, EC 1.2.1.38). Catalysed by N-acetyl-gamma-glutamyl-phosphate reductase: argC (PSPPH_0684).
  L-Ornithine <=> Putrescine. L-Ornithine <=> Putrescine + CO2 (R00670, EC 4.1.1.17). Catalysed by ornithine decarboxylase: PSPPH_2704, PSPPH_4273.
  S-Adenosylmethioninamine + Putrescine <=> Spermidine. S-Adenosylmethioninamine + Putrescine <=> 5'-Methylthioadenosine + Spermidine (R01920, EC 2.5.1.16). Catalysed by spermidine synthase: speE (PSPPH_1824).
  sn-Glycerol 3-phosphate <=> Glycerone phosphate. sn-Glycerol 3-phosphate + NAD+ <=> Glycerone phosphate + NADH + H+ (R00842, EC 1.1.1.94). Catalysed by glycerol-3-phosphate dehydrogenase (NAD(P)+): gpsA (PSPPH_1994).
  sn-Glycerol 3-phosphate <=> Glycerone phosphate. sn-Glycerol 3-phosphate + NADP+ <=> Glycerone phosphate + NADPH + H+ (R00844, EC 1.1.1.94). Catalysed by glycerol-3-phosphate dehydrogenase (NAD(P)+): gpsA.
  sn-Glycerol 3-phosphate <=> Glycerone phosphate. sn-Glycerol 3-phosphate + FAD <=> Glycerone phosphate + FADH2 (R00848, EC 1.1.5.3). Catalysed by glycerol-3-phosphate dehydrogenase: glpD (PSPPH_3901).
  sn-Glycerol 3-phosphate <=> 1-Acyl-sn-glycerol 3-phosphate. sn-Glycerol 3-phosphate + Acyl-CoA <=> 1-Acyl-sn-glycerol 3-phosphate + CoA (R00851, EC 2.3.1.15). Catalysed by glycerol-3-phosphate O-acyltransferase: plsB (PSPPH_3853).
  sn-Glycerol 3-phosphate <=> 1-Acyl-sn-glycerol 3-phosphate. Acyl phosphate + sn-Glycerol 3-phosphate <=> 1-Acyl-sn-glycerol 3-phosphate + Orthophosphate (R12241, EC 2.3.1.275). Catalysed by acyl phosphate:glycerol-3-phosphate acyltransferase: PSPPH_0623.
  D-Ribulose 5-phosphate <=> D-Xylulose 5-phosphate (R01529, EC 5.1.3.1). Catalysed by ribulose-phosphate 3-epimerase: rpe (PSPPH_0647).
  2-Polyprenyl-6-methoxyphenol <=> 2-Polyprenyl-6-methoxy-1,4-benzoquinone. 2-Polyprenyl-6-methoxyphenol + Oxygen <=> 2-Polyprenyl-6-methoxy-1,4-benzoquinone + H2O (R08773, EC 1.14.13.-). Catalysed by 2-octaprenyl-6-methoxyphenol hydroxylase: ubiH.
  2-Polyprenyl-6-methoxy-1,4-benzoquinone <=> 2-Polyprenyl-3-methyl-6-methoxy-1,4-benzoquinone. 2-Polyprenyl-6-methoxy-1,4-benzoquinone + S-Adenosyl-L-methionine <=> 2-Polyprenyl-3-methyl-6-methoxy-1,4-benzoquinone + S-Adenosyl-L-homocysteine (R08774). Catalysed by demethylmenaquinone methyltransferase / 2-methoxy-6-polyprenyl-1,4-benzoquinol methylase: ubiE.
  2-Polyprenyl-3-methyl-6-methoxy-1,4-benzoquinone <=> 2-Polyprenyl-3-methyl-5-hydroxy-6-methoxy-1,4-benzoquinone. 2-Polyprenyl-3-methyl-6-methoxy-1,4-benzoquinone + Reduced acceptor + Oxygen <=> 2-Polyprenyl-3-methyl-5-hydroxy-6-methoxy-1,4-benzoquinone + Acceptor + H2O (R08775, EC 1.14.13.-). Catalysed by 3-demethoxyubiquinol 3-hydroxylase: PSPPH_0679.
  D-Fructose 1,6-bisphosphate <=> Glycerone phosphate + D-Glyceraldehyde 3-phosphate (R01068, EC 4.1.2.13). Catalysed by fructose-bisphosphate aldolase, class II: fba (PSPPH_4816).
  D-Glyceraldehyde 3-phosphate <=> Glycerone phosphate (R01015, EC 5.3.1.1). Catalysed by triosephosphate isomerase (TIM): tpiA (PSPPH_4195).
  D-Glyceraldehyde 3-phosphate <=> 3-Phospho-D-glyceroyl phosphate. D-Glyceraldehyde 3-phosphate + Orthophosphate + NAD+ <=> 3-Phospho-D-glyceroyl phosphate + NADH + H+ (R01061, EC 1.2.1.12). Catalysed by glyceraldehyde 3-phosphate dehydrogenase (phosphorylating): gap1 (PSPPH_1176), gap2 (PSPPH_1852).
  D-Glyceraldehyde 3-phosphate + D-Fructose 6-phosphate <=> D-Erythrose 4-phosphate + D-Xylulose 5-phosphate. D-Fructose 6-phosphate + D-Glyceraldehyde 3-phosphate <=> D-Erythrose 4-phosphate + D-Xylulose 5-phosphate (R01067, EC 2.2.1.1). Catalysed by transketolase: PSPPH_1255, PSPPH_1256, tkt (PSPPH_4821).
  D-Glyceraldehyde 3-phosphate + Sedoheptulose 7-phosphate <=> D-Xylulose 5-phosphate + D-Ribose 5-phosphate. Sedoheptulose 7-phosphate + D-Glyceraldehyde 3-phosphate <=> D-Ribose 5-phosphate + D-Xylulose 5-phosphate (R01641, EC 2.2.1.1). Catalysed by transketolase: PSPPH_1255, PSPPH_1256, tkt.
  D-Ribose 5-phosphate <=> 5-Phospho-alpha-D-ribose 1-diphosphate. ATP + D-Ribose 5-phosphate <=> AMP + 5-Phospho-alpha-D-ribose 1-diphosphate (R01049, EC 2.7.6.1). Catalysed by ribose-phosphate pyrophosphokinase: prsA (PSPPH_0991).
  D-Ribose 5-phosphate <=> D-Ribulose 5-phosphate (R01056, EC 5.3.1.6). Catalysed by ribose 5-phosphate isomerase A: rpiA (PSPPH_4880).
  D-Glyceraldehyde 3-phosphate + Sedoheptulose 7-phosphate <=> D-Erythrose 4-phosphate + D-Fructose 6-phosphate. Sedoheptulose 7-phosphate + D-Glyceraldehyde 3-phosphate <=> D-Erythrose 4-phosphate + D-Fructose 6-phosphate (R08575, EC 2.2.1.2). Catalysed by transaldolase: tal (PSPPH_1869).
  D-Fructose 6-phosphate <=> D-Fructose 1,6-bisphosphate. D-Fructose 1,6-bisphosphate + H2O <=> D-Fructose 6-phosphate + Orthophosphate (R00762, EC 3.1.3.11). Catalysed by fructose-1,6-bisphosphatase I: fbp (PSPPH_0353).
  2-Oxoadipate <=> Glutaryl-CoA. 2-Oxoadipate + CoA + NAD+ <=> Glutaryl-CoA + CO2 + NADH + H+ (R01933, EC 1.2.1.-). Catalysed by dihydrolipoyl dehydrogenase: lpdA; 2-oxoglutarate dehydrogenase E2 component (dihydrolipoamide succinyltransferase): sucB.
  Indole <=> L-Tryptophan. L-Serine + Indole <=> L-Tryptophan + H2O (R00674, EC 4.2.1.20). Catalysed by tryptophan synthase alpha chain: trpA; tryptophan synthase beta chain: trpB.
  S-Adenosyl-L-methionine <=> S-Adenosylmethioninamine. S-Adenosyl-L-methionine + H+ <=> S-Adenosylmethioninamine + CO2 (R00178, EC 4.1.1.50). Catalysed by S-adenosylmethionine decarboxylase: speD (PSPPH_0678).
  Shikimate <=> 3-Dehydroshikimate. Shikimate + PQQ <=> 3-Dehydroshikimate + PQQH2 (R02415, EC 1.1.5.8). Catalysed by quinate dehydrogenase (quinone): quiA (PSPPH_2927).
  Urea <=> Urea-1-carboxylate. ATP + Urea + HCO3- <=> ADP + Orthophosphate + Urea-1-carboxylate (R00774, EC 6.3.4.6). Catalysed by urea/guanidine carboxylase: PSPPH_3975.
  Urea-1-carboxylate <=> CO2. Urea-1-carboxylate + H2O <=> 2 CO2 + 2 Ammonia (R00005, EC 3.5.1.54). Catalysed by allophanate hydrolase: PSPPH_1242, PSPPH_3976.
  L-Arginine <=> Agmatine. L-Arginine <=> Agmatine + CO2 (R00566, EC 4.1.1.19). Catalysed by arginine decarboxylase: speA (PSPPH_4424).
  Agmatine <=> N-Carbamoylputrescine. Agmatine + H2O <=> N-Carbamoylputrescine + Ammonia (R01416, EC 3.5.3.12). Catalysed by agmatine deiminase: PSPPH_0153.
  Propanoyl-CoA <=> (S)-Methylmalonyl-CoA. ATP + Propanoyl-CoA + HCO3- <=> ADP + Orthophosphate + (S)-Methylmalonyl-CoA (R01859, EC 6.4.1.3). Catalysed by acetyl-CoA/propionyl-CoA/long-chain acyl-CoA carboxylase, biotin carboxylase, biotin carboxyl carrier protein: PSPPH_0491.
  Isocitrate <=> Oxalosuccinate. Isocitrate + NADP+ <=> Oxalosuccinate + NADPH + H+ (R01899, EC 1.1.1.42). Catalysed by isocitrate dehydrogenase: PSPPH_3100.
  Oxalosuccinate <=> 2-Oxoglutarate. Oxalosuccinate <=> 2-Oxoglutarate + CO2 (R00268, EC 1.1.1.42). Catalysed by isocitrate dehydrogenase: PSPPH_3100.
  (S)-Malate <=> Oxaloacetate. (S)-Malate + Quinone <=> Oxaloacetate + Hydroquinone (R00361, EC 1.1.5.4). Catalysed by malate dehydrogenase (quinone): mqo1 (PSPPH_1025), mqo2 (PSPPH_2545).
  (S)-Malate <=> Fumarate. (S)-Malate <=> Fumarate + H2O (R01082, EC 4.2.1.2). Catalysed by fumarate hydratase, class I: PSPPH_4041; fumarate hydratase, class II: fumC1 (PSPPH_3681), fumC2 (PSPPH_4160).
  D-Glucose 1-phosphate <=> alpha-D-Glucose 6-phosphate (R00959, EC 5.4.2.2). Catalysed by phosphoglucomutase: pgm (PSPPH_2317); phosphomannomutase / phosphoglucomutase: algC.
  alpha-D-Glucose 6-phosphate <=> beta-D-Glucose 6-phosphate (R02739, EC 5.1.3.15, 5.3.1.9). Catalysed by glucose-6-phosphate 1-epimerase: PSPPH_5126; glucose-6-phosphate isomerase: pgi (PSPPH_0852).
  beta-D-Glucose 6-phosphate <=> D-Glucono-1,5-lactone 6-phosphate. beta-D-Glucose 6-phosphate + NADP+ <=> D-Glucono-1,5-lactone 6-phosphate + NADPH + H+ (R02736, EC 1.1.1.363, 1.1.1.49). Catalysed by glucose-6-phosphate 1-dehydrogenase: zwf1 (PSPPH_1188).
  D-Glucono-1,5-lactone 6-phosphate <=> 6-Phospho-D-gluconate. D-Glucono-1,5-lactone 6-phosphate + H2O <=> 6-Phospho-D-gluconate (R02035, EC 3.1.1.31). Catalysed by 6-phosphogluconolactonase: pgl (PSPPH_1189); 6-phosphogluconolactonase: PSPPH_2651, PSPPH_3572.
  6-Phospho-D-gluconate <=> D-Ribulose 5-phosphate. 6-Phospho-D-gluconate + NADP+ <=> D-Ribulose 5-phosphate + CO2 + NADPH + H+ (R01528, EC 1.1.1.44). Catalysed by 6-phosphogluconate dehydrogenase: PSPPH_2251.
  6-Phospho-D-gluconate <=> D-Ribulose 5-phosphate. 6-Phospho-D-gluconate + NAD+ <=> D-Ribulose 5-phosphate + CO2 + NADH + H+ (R10221, EC 1.1.1.343). Catalysed by 6-phosphogluconate dehydrogenase: PSPPH_2251.
  beta-D-Glucose 6-phosphate <=> D-Glucono-1,5-lactone 6-phosphate. beta-D-Glucose 6-phosphate + NAD+ <=> D-Glucono-1,5-lactone 6-phosphate + NADH + H+ (R10907, EC 1.1.1.363). Catalysed by glucose-6-phosphate 1-dehydrogenase: zwf1.
  alpha-D-Glucose 6-phosphate <=> beta-D-Fructose 6-phosphate (R02740, EC 5.3.1.9). Catalysed by glucose-6-phosphate isomerase: pgi.
  alpha-D-Glucose 6-phosphate <=> D-Fructose 6-phosphate (R13199, EC 5.3.1.9). Catalysed by glucose-6-phosphate isomerase: pgi.
  D-Glucose 1-phosphate <=> D-Glucose 6-phosphate (R08639, EC 5.4.2.2). Catalysed by phosphoglucomutase: pgm; phosphomannomutase / phosphoglucomutase: algC.
  D-Glucose 6-phosphate <=> D-Glucose. ATP + D-Glucose <=> ADP + D-Glucose 6-phosphate (R00299, EC 2.7.1.2). Catalysed by glucokinase: glk (PSPPH_1178).
  D-Glucono-1,5-lactone <=> D-Gluconic acid. D-Glucono-1,5-lactone + H2O <=> D-Gluconic acid (R01519, EC 3.1.1.17). Catalysed by gluconolactonase: PSPPH_2952.
  D-Gluconic acid <=> 6-Phospho-D-gluconate. ATP + D-Gluconic acid <=> ADP + 6-Phospho-D-gluconate (R01737, EC 2.7.1.12). Catalysed by gluconokinase: PSPPH_3258.
  D-Glucose <=> D-Glucono-1,5-lactone. D-Glucose + Ubiquinone <=> D-Glucono-1,5-lactone + Ubiquinol (R06620, EC 1.1.5.2). Catalysed by quinoprotein glucose dehydrogenase: gcd (PSPPH_3927).
  D-Glucose 6-phosphate <=> D-Fructose 6-phosphate (R00771, EC 5.3.1.9). Catalysed by glucose-6-phosphate isomerase: pgi.
  1D-myo-Inositol 3-phosphate <=> myo-Inositol. 1D-myo-Inositol 3-phosphate + H2O <=> myo-Inositol + Orthophosphate (R01187, EC 3.1.3.25). Catalysed by myo-inositol-1(or 4)-monophosphatase: PSPPH_1305, PSPPH_4535.
  myo-Inositol <=> 2,4,6/3,5-Pentahydroxycyclohexanone. myo-Inositol + NAD+ <=> 2,4,6/3,5-Pentahydroxycyclohexanone + NADH + H+ (R01183, EC 1.1.1.18). Catalysed by myo-inositol 2-dehydrogenase / D-chiro-inositol 1-dehydrogenase: PSPPH_2336, iolG (PSPPH_3188).
  Starch <=> D-Glucose 1-phosphate. Starch + Orthophosphate <=> Amylose + D-Glucose 1-phosphate (R02111, EC 2.4.1.1). Catalysed by glycogen phosphorylase: glgP (PSPPH_0356); 4-alpha-glucanotransferase: malQ (PSPPH_2246).
  Starch <=> Maltose + Dextrin. Starch <=> Dextrin + Maltose (R02112, EC 3.2.1.1). Catalysed by maltose alpha-D-glucosyltransferase / alpha-amylase: PSPPH_2647.
  Maltodextrin <=> Maltose. Maltodextrin + H2O <=> Maltose (R11262, EC 3.2.1.1). Catalysed by maltose alpha-D-glucosyltransferase / alpha-amylase: PSPPH_2647.
  L-Homoserine <=> O-Succinyl-L-homoserine. Succinyl-CoA + L-Homoserine <=> CoA + O-Succinyl-L-homoserine (R01777, EC 2.3.1.46). Catalysed by homoserine O-acetyltransferase/O-succinyltransferase: metX (PSPPH_0465).
  Succinate <=> Succinyl-CoA. ATP + Succinate + CoA <=> ADP + Orthophosphate + Succinyl-CoA (R00405, EC 6.2.1.5). Catalysed by succinyl-CoA synthetase alpha subunit: sucD (PSPPH_1984); succinyl-CoA synthetase beta subunit: sucC (PSPPH_1983).
  Succinate <=> Fumarate. Quinone + Succinate <=> Hydroquinone + Fumarate (R02164, EC 1.3.5.1). Catalysed by succinate dehydrogenase flavoprotein subunit: sdhA (PSPPH_1978); succinate dehydrogenase iron-sulfur subunit: sdhB (PSPPH_1979); succinate dehydrogenase cytochrome b subunit: sdhC (PSPPH_1976); succinate dehydrogenase membrane anchor subunit: sdhD (PSPPH_1977).
  Succinate <=> Succinyl-CoA. Succinyl-CoA + Acetate <=> Acetyl-CoA + Succinate (R10343, EC 2.8.3.18). Catalysed by succinyl-CoA:acetate CoA-transferase: psecoA (PSPPH_5101).
  L-Threonine <=> Glycine. L-Threonine <=> Glycine + Acetaldehyde (R00751, EC 4.1.2.48). Catalysed by threonine aldolase: PSPPH_3513.
  L-Threonine <=> 2-Oxobutanoate. L-Threonine <=> 2-Oxobutanoate + Ammonia (R00996, EC 4.3.1.19). Catalysed by threonine dehydratase: ilvA1, ilvA2, ilvA3.
  Penicillin <=> 6-Aminopenicillanate. Penicillin + H2O <=> Carboxylate + 6-Aminopenicillanate (R02170, EC 3.5.1.11). Catalysed by penicillin G amidase: PSPPH_4890.
  Fe-coproporphyrin III <=> Coproporphyrin III. Fe-coproporphyrin III + 2 H+ <=> Coproporphyrin III + Fe2+ (R11329, EC 4.99.1.9). Catalysed by protoporphyrin/coproporphyrin ferrochelatase: hemH.
  Aminofructose 6-phosphate <=> Iminoerythrose 4-phosphate. Aminofructose 6-phosphate + D-Ribose 5-phosphate <=> Iminoerythrose 4-phosphate + Sedoheptulose 7-phosphate (R06590, EC 2.2.1.1). Catalysed by transketolase: PSPPH_1255, PSPPH_1256, tkt.
  AMP <=> ADP. ATP + AMP <=> 2 ADP (R00127, EC 2.7.4.3). Catalysed by adenylate kinase: adk (PSPPH_3863).
  IMP <=> 1-(5'-Phosphoribosyl)-5-formamido-4-imidazolecarboxamide. IMP + H2O <=> 1-(5'-Phosphoribosyl)-5-formamido-4-imidazolecarboxamide (R01127, EC 3.5.4.10). Catalysed by phosphoribosylaminoimidazolecarboxamide formyltransferase / IMP cyclohydrolase: purH (PSPPH_4449).
  IMP <=> Xanthosine 5'-phosphate. IMP + NAD+ + H2O <=> Xanthosine 5'-phosphate + NADH + H+ (R01130, EC 1.1.1.205). Catalysed by IMP dehydrogenase: guaB (PSPPH_1333).
  Xanthosine 5'-phosphate <=> Xanthine. Xanthosine 5'-phosphate + Diphosphate <=> Xanthine + 5-Phospho-alpha-D-ribose 1-diphosphate (R02142, EC 2.4.2.22, 2.4.2.8). Catalysed by hypoxanthine phosphoribosyltransferase: hpt (PSPPH_1019); xanthine phosphoribosyltransferase: xpt (PSPPH_0081).
  Xanthosine 5'-phosphate <=> Xanthosine. Xanthosine 5'-phosphate + H2O <=> Xanthosine + Orthophosphate (R02719, EC 3.1.3.5). Catalysed by 5'-nucleotidase: PSPPH_2046; 5'/3'-nucleotidase: surE (PSPPH_3812).
  Xanthosine <=> Xanthine. Xanthosine + H2O <=> Xanthine + D-Ribose (R02143, EC 3.2.2.1). Catalysed by purine nucleosidase: PSPPH_2131, PSPPH_2471.
  Xanthosine <=> Xanthine. Xanthosine + Orthophosphate <=> Xanthine + alpha-D-Ribose 1-phosphate (R02297, EC 2.4.2.1). Catalysed by purine/pyrimidine-nucleoside phosphorylase: PSPPH_1791.
  L-Asparagine <=> L-Aspartate. L-Asparagine + H2O <=> L-Aspartate + Ammonia (R00485, EC 3.5.1.1). Catalysed by L-asparaginase: ansA (PSPPH_5135).
  Sulfate <=> Adenylyl sulfate. ATP + Sulfate <=> Diphosphate + Adenylyl sulfate (R00529, EC 2.7.7.4). Catalysed by bifunctional enzyme CysN/CysC: cysNC (PSPPH_4132); sulfate adenylyltransferase subunit 2: cysD (PSPPH_4133).
  L-Asparagine <=> L-Aspartate. ATP + L-Aspartate + L-Glutamine + H2O <=> AMP + Diphosphate + L-Asparagine + L-Glutamate (R00578, EC 6.3.5.4). Catalysed by asparagine synthase (glutamine-hydrolysing): asnB (PSPPH_1509).
  N-Acetylornithine <=> L-Ornithine. N-Acetylornithine + H2O <=> Acetate + L-Ornithine (R00669, EC 3.5.1.16). Catalysed by acetylornithine deacetylase: PSPPH_0173, argE1 (PSPPH_0241), argE2 (PSPPH_5037).
  Ethanol <=> Acetaldehyde. Ethanol + NADP+ <=> Acetaldehyde + NADPH + H+ (R00746, EC 1.1.1.2). Catalysed by alcohol dehydrogenase (NADP+): PSPPH_1961, PSPPH_2589.
  Ethanol <=> Acetaldehyde. Ethanol + NAD+ <=> Acetaldehyde + NADH + H+ (R00754, EC 1.1.1.1). Catalysed by S-(hydroxymethyl)glutathione dehydrogenase / alcohol dehydrogenase: adhC (PSPPH_3816); alcohol dehydrogenase: adhB (PSPPH_3994).
  5-Phosphoribosylamine <=> 5-Phospho-alpha-D-ribose 1-diphosphate. 5-Phosphoribosylamine + Diphosphate + L-Glutamate <=> L-Glutamine + 5-Phospho-alpha-D-ribose 1-diphosphate + H2O (R01072, EC 2.4.2.14). Catalysed by amidophosphoribosyltransferase: purF (PSPPH_1662).
  L-Leucine <=> 4-Methyl-2-oxopentanoate. L-Leucine + 2-Oxoglutarate <=> 4-Methyl-2-oxopentanoate + L-Glutamate (R01090, EC 2.6.1.42). Catalysed by branched-chain amino acid aminotransferase: ilvE.
  Butanoyl-CoA <=> Crotonoyl-CoA. Butanoyl-CoA + FAD <=> FADH2 + Crotonoyl-CoA (R01175, EC 1.3.8.7). Catalysed by acyl-CoA dehydrogenase: PSPPH_2632.
  alpha-D-Glucose <=> beta-D-Glucose (R01602, EC 5.1.3.3). Catalysed by aldose 1-epimerase: PSPPH_0931, galM (PSPPH_2504).
  beta-D-Glucose <=> beta-D-Glucose 6-phosphate. ATP + beta-D-Glucose <=> ADP + beta-D-Glucose 6-phosphate (R01600, EC 2.7.1.2). Catalysed by glucokinase: glk.
  Apo-[acyl-carrier protein] <=> Acyl-carrier protein. CoA + Apo-[acyl-carrier protein] <=> Adenosine 3',5'-bisphosphate + Acyl-carrier protein (R01625, EC 2.7.8.7). Catalysed by enterobactin synthetase component D / holo-[acyl-carrier protein] synthase: PSPPH_3734.
  alpha-D-Glucose <=> alpha-D-Glucose 6-phosphate. ATP + alpha-D-Glucose <=> ADP + alpha-D-Glucose 6-phosphate (R01786, EC 2.7.1.2). Catalysed by glucokinase: glk.
  (S)-3-Hydroxybutanoyl-CoA <=> Acetoacetyl-CoA. (S)-3-Hydroxybutanoyl-CoA + NAD+ <=> Acetoacetyl-CoA + NADH + H+ (R01975, EC 1.1.1.35). Catalysed by 3-hydroxyacyl-CoA dehydrogenase / enoyl-CoA hydratase / 3-hydroxybutyryl-CoA epimerase / enoyl-CoA isomerase: fadB (PSPPH_3210).
  N-Acetylornithine <=> N-Acetyl-L-glutamate 5-semialdehyde. N-Acetylornithine + 2-Oxoglutarate <=> N-Acetyl-L-glutamate 5-semialdehyde + L-Glutamate (R02283, EC 2.6.1.11). Catalysed by acetylornithine/N-succinyldiaminopimelate aminotransferase: argD1 (PSPPH_2492).
  Prunasin <=> Mandelonitrile. Prunasin + H2O <=> Mandelonitrile + D-Glucose (R02558, EC 3.2.1.21). Catalysed by beta-glucosidase: PSPPH_0756, PSPPH_2205, bglX.
  Prunasin <=> Amygdalin. Prunasin + D-Glucose <=> Amygdalin + H2O (R02985, EC 3.2.1.21). Catalysed by beta-glucosidase: PSPPH_0756, PSPPH_2205, bglX.
  (S)-3-Hydroxybutanoyl-CoA <=> Crotonoyl-CoA. (S)-3-Hydroxybutanoyl-CoA <=> Crotonoyl-CoA + H2O (R03026, EC 4.2.1.17). Catalysed by enoyl-CoA hydratase: PSPPH_2210; 3-hydroxyacyl-CoA dehydrogenase / enoyl-CoA hydratase / 3-hydroxybutyryl-CoA epimerase / enoyl-CoA isomerase: fadB.
  (S)-2-Methylbutanoyl-CoA <=> 2-Methylbut-2-enoyl-CoA. (S)-2-Methylbutanoyl-CoA + Acceptor <=> 2-Methylbut-2-enoyl-CoA + Reduced acceptor (R03172, EC 1.3.8.7). Catalysed by acyl-CoA dehydrogenase: PSPPH_2632.
  (S,S)-Butane-2,3-diol <=> (S)-Acetoin. (S,S)-Butane-2,3-diol + NAD+ <=> (S)-Acetoin + NADH + H+ (R03707, EC 1.1.1.76). Catalysed by meso-butanediol dehydrogenase / (S,S)-butanediol dehydrogenase / diacetyl reductase: PSPPH_0939.
  5-Phosphoribosylamine <=> 5'-Phosphoribosylglycinamide. ATP + 5-Phosphoribosylamine + Glycine <=> ADP + Orthophosphate + 5'-Phosphoribosylglycinamide (R04144, EC 6.3.4.13). Catalysed by phosphoribosylamine---glycine ligase: purD (PSPPH_4450).
  5'-Phosphoribosylglycinamide <=> 5'-Phosphoribosyl-N-formylglycinamide. 10-Formyltetrahydrofolate + 5'-Phosphoribosylglycinamide <=> Tetrahydrofolate + 5'-Phosphoribosyl-N-formylglycinamide (R04325, EC 2.1.2.2). Catalysed by phosphoribosylglycinamide formyltransferase 1: purN (PSPPH_3711).
  5'-Phosphoribosyl-N-formylglycinamide <=> 2-(Formamido)-N1-(5'-phosphoribosyl)acetamidine. ATP + 5'-Phosphoribosyl-N-formylglycinamide + L-Glutamine + H2O <=> ADP + Orthophosphate + 2-(Formamido)-N1-(5'-phosphoribosyl)acetamidine + L-Glutamate (R04463, EC 6.3.5.3). Catalysed by phosphoribosylformylglycinamidine synthase: purL (PSPPH_1341).
  2-(Formamido)-N1-(5'-phosphoribosyl)acetamidine <=> Aminoimidazole ribotide. ATP + 2-(Formamido)-N1-(5'-phosphoribosyl)acetamidine <=> ADP + Orthophosphate + Aminoimidazole ribotide (R04208, EC 6.3.3.1). Catalysed by phosphoribosylformylglycinamidine cyclo-ligase: purM (PSPPH_3710).
  Aminoimidazole ribotide <=> 5-Carboxyamino-1-(5-phospho-D-ribosyl)imidazole. ATP + Aminoimidazole ribotide + HCO3- <=> ADP + Orthophosphate + 5-Carboxyamino-1-(5-phospho-D-ribosyl)imidazole (R07404, EC 6.3.4.18). Catalysed by 5-(carboxyamino)imidazole ribonucleotide synthase: purK (PSPPH_5129).
  5-Carboxyamino-1-(5-phospho-D-ribosyl)imidazole <=> 1-(5-Phospho-D-ribosyl)-5-amino-4-imidazolecarboxylate (R07405, EC 5.4.99.18). Catalysed by 5-(carboxyamino)imidazole ribonucleotide mutase: purE (PSPPH_5130).
  1-(5-Phospho-D-ribosyl)-5-amino-4-imidazolecarboxylate <=> 1-(5'-Phosphoribosyl)-5-amino-4-(N-succinocarboxamide)-imidazole. ATP + 1-(5-Phospho-D-ribosyl)-5-amino-4-imidazolecarboxylate + L-Aspartate <=> ADP + Orthophosphate + 1-(5'-Phosphoribosyl)-5-amino-4-(N-succinocarboxamide)-imidazole (R04591, EC 6.3.2.6). Catalysed by phosphoribosylaminoimidazole-succinocarboxamide synthase: purC (PSPPH_1540).
  1-(5'-Phosphoribosyl)-5-amino-4-(N-succinocarboxamide)-imidazole <=> 1-(5'-Phosphoribosyl)-5-amino-4-imidazolecarboxamide. 1-(5'-Phosphoribosyl)-5-amino-4-(N-succinocarboxamide)-imidazole <=> Fumarate + 1-(5'-Phosphoribosyl)-5-amino-4-imidazolecarboxamide (R04559, EC 4.3.2.2). Catalysed by adenylosuccinate lyase: purB (PSPPH_3104).
  1-(5'-Phosphoribosyl)-5-amino-4-imidazolecarboxamide <=> 1-(5'-Phosphoribosyl)-5-formamido-4-imidazolecarboxamide. 10-Formyltetrahydrofolate + 1-(5'-Phosphoribosyl)-5-amino-4-imidazolecarboxamide <=> Tetrahydrofolate + 1-(5'-Phosphoribosyl)-5-formamido-4-imidazolecarboxamide (R04560, EC 2.1.2.3). Catalysed by phosphoribosylaminoimidazolecarboxamide formyltransferase / IMP cyclohydrolase: purH.
  5'-Phosphoribosylglycinamide <=> 5'-Phosphoribosyl-N-formylglycinamide. Formate + ATP + 5'-Phosphoribosylglycinamide <=> ADP + Orthophosphate + 5'-Phosphoribosyl-N-formylglycinamide (R06974, EC 6.3.1.21). Catalysed by phosphoribosylglycinamide formyltransferase 2: purT (PSPPH_1349).
  (2S,3S)-3-Hydroxy-2-methylbutanoyl-CoA <=> 2-Methylacetoacetyl-CoA. (2S,3S)-3-Hydroxy-2-methylbutanoyl-CoA + NAD+ <=> 2-Methylacetoacetyl-CoA + NADH + H+ (R04203, EC 1.1.1.35). Catalysed by 3-hydroxyacyl-CoA dehydrogenase / enoyl-CoA hydratase / 3-hydroxybutyryl-CoA epimerase / enoyl-CoA isomerase: fadB.
  (2S,3S)-3-Hydroxy-2-methylbutanoyl-CoA <=> 2-Methylbut-2-enoyl-CoA. (2S,3S)-3-Hydroxy-2-methylbutanoyl-CoA <=> 2-Methylbut-2-enoyl-CoA + H2O (R04204, EC 4.2.1.17). Catalysed by enoyl-CoA hydratase: PSPPH_2210; 3-hydroxyacyl-CoA dehydrogenase / enoyl-CoA hydratase / 3-hydroxybutyryl-CoA epimerase / enoyl-CoA isomerase: fadB.
  2-Octaprenyl-6-methoxy-1,4-benzoquinone <=> 2-Octaprenyl-3-methyl-6-methoxy-1,4-benzoquinone. 2-Octaprenyl-6-methoxy-1,4-benzoquinone + S-Adenosyl-L-methionine <=> 2-Octaprenyl-3-methyl-6-methoxy-1,4-benzoquinone + S-Adenosyl-L-homocysteine (R04990). Catalysed by demethylmenaquinone methyltransferase / 2-methoxy-6-polyprenyl-1,4-benzoquinol methylase: ubiE.
  2-Octaprenyl-3-methyl-5-hydroxy-6-methoxy-1,4-benzoquinone <=> Ubiquinone-8. 2-Octaprenyl-3-methyl-5-hydroxy-6-methoxy-1,4-benzoquinone + S-Adenosyl-L-methionine <=> Ubiquinone-8 + S-Adenosyl-L-homocysteine (R05614, EC 2.1.1.64). Catalysed by 2-polyprenyl-6-hydroxyphenyl methylase / 3-demethylubiquinone-9 3-methyltransferase: ubiG.
  meso-2,3-Butanediol <=> (R)-Acetoin. meso-2,3-Butanediol + NAD+ <=> (R)-Acetoin + NADH + H+ (R10505, EC 1.1.1.-). Catalysed by meso-butanediol dehydrogenase / (S,S)-butanediol dehydrogenase / diacetyl reductase: PSPPH_0939.
  Very-long-chain acyl-CoA <=> Very-long-chain alpha-carboxyacyl-CoA. ATP + Very-long-chain acyl-CoA + HCO3- <=> ADP + Orthophosphate + Very-long-chain alpha-carboxyacyl-CoA (R13256, EC 6.4.1.-). Catalysed by acetyl-CoA/propionyl-CoA/long-chain acyl-CoA carboxylase, biotin carboxylase, biotin carboxyl carrier protein: PSPPH_0491.
  Tabtoxinine-beta-lactam <=> N1-Acetyl-tabtoxinine-beta-lactam. Acetyl-CoA + Tabtoxinine-beta-lactam <=> CoA + N1-Acetyl-tabtoxinine-beta-lactam (R10893, EC 2.3.1.-). Catalysed by acetyltransferase: ttr (PSPPH_4477).
  UDP-glucose <=> D-Glucose 1-phosphate. UTP + D-Glucose 1-phosphate <=> Diphosphate + UDP-glucose (R00289, EC 2.7.7.9). Catalysed by UTP--glucose-1-phosphate uridylyltransferase: galU (PSPPH_2260).
  D-Fructose <=> D-Fructose 6-phosphate. ATP + D-Fructose <=> ADP + D-Fructose 6-phosphate (R00760, EC 2.7.1.4). Catalysed by fructokinase: mtlZ (PSPPH_2592).
  Sucrose <=> D-Fructose. Sucrose + H2O <=> D-Fructose + D-Glucose (R00801, EC 3.2.1.26). Catalysed by beta-fructofuranosidase: scrB (PSPPH_5192).
  Enzyme N6-(dihydrolipoyl)lysine + NAD+ <=> Enzyme N6-(lipoyl)lysine + NADH + H+ (R07618, EC 1.8.1.4). Catalysed by dihydrolipoyl dehydrogenase: lpdA.

Other genes on the map
  glpE (PSPPH_0630): thiosulfate sulfurtransferase [K02439; EC 2.8.1.1]
  plsX (PSPPH_1639): fatty acid/phospholipid synthesis protein PlsX [K03621; EC 2.3.1.274]
  PSPPH_2415: lysine N6-hydroxylase/L-ornithine N5-oxygenase family protein [K10531; EC 1.14.13.195, 1.14.13.196]
  PSPPH_0152: carbon-nitrogen hydrolase family protein [K12251; EC 3.5.1.53]
  PSPPH_2751: achromobactin biosynthetic protein AcsD [K28704; EC 6.3.2.-]
  PSPPH_2752: LysA [K28705; EC 4.1.1.-]

This pathway is Biosynthesis of secondary metabolites - Pseudomonas savastanoi pv. phaseolicola 1448A.
KEGG pathway psp01110

Modules complete in this genome
  Valine/isoleucine biosynthesis, pyruvate => valine / 2-oxobutanoate => isoleucine (M00019)
  Cysteine biosynthesis, serine => cysteine (M00021)
  Shikimate pathway, phosphoenolpyruvate + erythrose-4P => chorismate (M00022)
  Tryptophan biosynthesis, chorismate => tryptophan (M00023)
  Phenylalanine biosynthesis, chorismate => phenylpyruvate => phenylalanine (M00024)
  Riboflavin biosynthesis, plants and bacteria, GTP => riboflavin/FMN/FAD (M00125)
  Histidine biosynthesis, PRPP => histidine (M00026)
  Ubiquinone biosynthesis, prokaryotes, chorismate (+ polyprenyl-PP) => ubiquinol (M00117)
  Threonine biosynthesis, aspartate => homoserine => threonine (M00018)
  Heme biosynthesis, plants and bacteria, glutamate => heme (M00121)
  Leucine biosynthesis, 2-oxoisovalerate => 2-oxoisocaproate (M00432)
  Siroheme biosynthesis, glutamyl-tRNA => siroheme (M00846)
  dTDP-L-Rha biosynthesis, Glc-1P => dTDP-L-Rha (M00793)
  Achromobactin biosynthesis, serine + citrate => achromobactin (M01058)

Related pathways
  Glycolysis / Gluconeogenesis; Citrate cycle (TCA cycle); Pentose phosphate pathway; Ascorbate and aldarate metabolism; Ubiquinone and other terpenoid-quinone biosynthesis; Arginine biosynthesis; Purine metabolism; Alanine, aspartate and glutamate metabolism; Glycine, serine and threonine metabolism; Monobactam biosynthesis; Cysteine and methionine metabolism; Valine, leucine and isoleucine degradation; Valine, leucine and isoleucine biosynthesis; Lysine biosynthesis; Carbapenem biosynthesis; Histidine metabolism; Tryptophan metabolism; Phenylalanine, tyrosine and tryptophan biosynthesis; Novobiocin biosynthesis; Phosphonate and phosphinate metabolism; Cyanoamino acid metabolism; Starch and sucrose metabolism; Streptomycin biosynthesis; Polyketide sugar unit biosynthesis; Acarbose and validamycin biosynthesis; Glycerophospholipid metabolism; alpha-Linolenic acid metabolism; Glyoxylate and dicarboxylate metabolism; Butanoate metabolism; Riboflavin metabolism; Pantothenate and CoA biosynthesis; Porphyrin metabolism; Terpenoid backbone biosynthesis; Biosynthesis of various alkaloids; Biosynthesis of various other secondary metabolites; Biosynthesis of various antibiotics; Biosynthesis of various plant secondary metabolites; Biosynthesis of siderophore group nonribosomal peptides
